SRR22360841_bin.2 (ParkinsonLab/Chicken_microbiome): UDP-N-acetylmuramoyl-pentapeptide biosynthesis II (lysine-containing)
Organism: an organism or community that the file does not name
3 reactions and 4 genes.

reaction | equation | compartment | EC | gene rule | PMID
rxn02286_c0: UDP-N-acetylmuramate:L-alanine ligase (ADP-forming) | ATP + L-Alanine + UDP-MurNAc → H+ + ADP + Phosphate + UDP-N-acetylmuramoyl-L-alanine | cytosol | 6.3.2.8 | k141_13251_999_4 or k141_2482_1108_2 | -
rxn02008_c0: UDP-N-acetylmuramoyl-L-alanine:D-glutamate ligase(ADP-forming) | ATP + D-Glutamate + UDP-N-acetylmuramoyl-L-alanine → H+ + ADP + Phosphate + UDP-N-acetylmuramoyl-L-alanyl-D-glutamate | cytosol | 6.3.2.9 | k141_4393_1053_4 | -
rxn02009_c0: UDP-N-acetylmuramoyl-L-alanyl-D-glutamate:L-lysine gamma-ligase (ADP-forming) | ATP + UDP-N-acetylmuramoyl-L-alanyl-D-glutamate + L-Lysine → H+ + ADP + Phosphate + UDP-N-acetylmuramoyl-L-alanyl-D-glutamyl-L-lysine | cytosol | 6.3.2.7 | k141_10894_2_1255 | -